One subsystem of Path2Models BMID000000140562, a genome-scale metabolic model of Geobacter sulfurreducens (strain ATCC 51573 / DSM 12127 / PCA): 41 reactions and 64 genes.
The model assigns no subsystems; reactions are grouped by the KEGG pathway of their KEGG reaction, so a group may be only a fragment of its pathway. Arrows are two-way because the pipeline did not curate directions.

- H(+) + D-fructofuranose 1,6-bisphosphate(4-) + ADP <-> ATP + beta-D-fructofuranose 6-phosphate(2-) in the intracellular. ATP:D-fructose-6-phosphate 1-phosphotransferase (EC 2.7.1.11), encoded by GSU1703 or GSU2068 or GSU1651 or MetaCyc_GH27_2098_MONOMER or MetaCyc_GH27_1720_MONOMER.
- H2O + D-fructofuranose 1,6-bisphosphate(4-) <-> beta-D-fructofuranose 6-phosphate(2-) + phosphate in the intracellular. D-Fructose-1,6-bisphosphate 1-phosphohydrolase (EC 3.1.3.11), encoded by GSU1651 or GSU1703 or GSU2068 or MetaCyc_GH27_1668_MONOMER.
- beta-D-fructofuranose 6-phosphate(2-) <-> alpha-D-glucose 6-phosphate(2-) in the intracellular. alpha-D-Glucose 6-phosphate ketol-isomerase (EC 5.3.1.9), encoded by GSU1311 or MetaCyc_GH27_1320_MONOMER.
- alpha-D-glucose 6-phosphate(2-) <-> beta-D-glucose 6-phosphate(2-) in the intracellular. alpha-D-Glucose 6-phosphate ketol-isomerase (EC 5.1.3.15, 5.3.1.9), encoded by GSU1311.
- beta-D-fructofuranose 6-phosphate(2-) <-> beta-D-glucose 6-phosphate(2-) in the intracellular. D-glucose-6-phosphate aldose-ketose-isomerase (EC 5.3.1.9), encoded by GSU1311 or MetaCyc_GH27_1320_MONOMER.
- H(+) + beta-D-glucose 6-phosphate(2-) + ADP <-> beta-D-glucose + ATP in the intracellular. ATP:beta-D-glucose 6-phosphotransferase (EC 2.7.1.1, 2.7.1.2), encoded by GSU1702.
- beta-D-glucose + an oligophosphate <-> an oligophosphate + beta-D-glucose 6-phosphate(2-) in the intracellular. Polyphosphate:D-glucose 6-phosphotransferase (EC 2.7.1.63), encoded by GSU1702.
- an oligophosphate + alpha-D-glucose <-> an oligophosphate + alpha-D-glucose 6-phosphate(2-) in the intracellular. Polyphosphate:D-glucose 6-phosphotransferase (EC 2.7.1.63), encoded by GSU1702.
- H(+) + alpha-D-glucose 6-phosphate(2-) + ADP <-> ATP + alpha-D-glucose in the intracellular. ATP:alpha-D-glucose 6-phosphotransferase (EC 2.7.1.1, 2.7.1.2), encoded by GSU1702.
- H2O + alpha-D-glucose 6-phosphate(2-) <-> phosphate + alpha-D-glucose in the intracellular. alpha-D-Glucose 6-phosphate phosphohydrolase (EC 3.1.3.9), encoded by GSU1702.
- H(+) + AMP + alpha-D-glucose 6-phosphate(2-) <-> ADP + alpha-D-glucose in the intracellular. ADP:D-glucose 6-phosphotransferase (EC 2.7.1.147), encoded by GSU1702.
- beta-D-glucose <-> alpha-D-glucose in the intracellular. D-glucose 1-epimerase (EC 5.1.3.3), no gene assigned.
- alpha-D-glucose 6-phosphate(2-) <-> alpha-D-glucose 1-phosphate(2-) in the intracellular. alpha-D-Glucose 1-phosphate 1,6-phosphomutase (EC 5.4.2.10, 5.4.2.2, 5.4.2.5, 5.4.2.6, 5.4.2.8), encoded by MetaCyc_GH27_2043_MONOMER or MetaCyc_GH27_3046_MONOMER or MetaCyc_GH27_3293_MONOMER.
- H(+) + AMP + beta-D-glucose 6-phosphate(2-) <-> beta-D-glucose + ADP in the intracellular. ADP:D-glucose 6-phosphotransferase (EC 2.7.1.147), encoded by GSU1702.
- H(+) + AMP + D-fructofuranose 1,6-bisphosphate(4-) <-> ADP + beta-D-fructofuranose 6-phosphate(2-) in the intracellular. ADP:D-fructose-6-phosphate 1-phosphotransferase (EC 2.7.1.146), encoded by GSU1651 or GSU1703 or GSU2068.
- 3-phosphonato-D-glyceroyl phosphate(4-) + ADP <-> 3-phospho-D-glycerate + ATP in the intracellular. ATP:3-phospho-D-glycerate 1-phosphotransferase (EC 2.7.2.3), encoded by GSU3628 or MetaCyc_GH27_1646_MONOMER.
- 3-phospho-D-glycerate <-> 2-phospho-D-glycerate in the intracellular. 2-Phospho-D-glycerate 2,3-phosphomutase (EC 5.4.2.1, 5.4.2.4), encoded by GSU1612 or GSU1818 or GSU3207 or MetaCyc_GH27_1845_MONOMER or MetaCyc_GH27_1629_MONOMER or MetaCyc_GH27_3248_MONOMER.
- H2O + phosphoenolpyruvate <-> 2-phospho-D-glycerate in the intracellular. 2-phospho-D-glycerate hydro-lyase (phosphoenolpyruvate-forming) (EC 4.2.1.11), encoded by GSU2286 or MetaCyc_GH27_2319_MONOMER.
- H2O + NADP(+) + D-glyceraldehyde 3-phosphate <-> 2 H(+) + 3-phospho-D-glycerate + NADPH in the intracellular. D-glyceraldehyde 3-phosphate:NADP+ oxidoreductase (EC 1.2.1.9), encoded by GSU0818 or GSU0910 or GSU2191.
- 2 H(+) + 3-phospho-D-glycerate + 2 reduced ferredoxin <-> 2 oxidized ferredoxin + H2O + D-glyceraldehyde 3-phosphate in the intracellular. D-glyceraldehyde-3-phosphate:ferredoxin oxidoreductase (EC 1.2.7.5, 1.2.7.6), encoded by GSU0910 or GSU2191 or GSU0818.
- H(+) + NADH(2-) + 3-phosphonato-D-glyceroyl phosphate(4-) <-> D-glyceraldehyde 3-phosphate + NAD(+) + phosphate in the intracellular. D-glyceraldehyde-3-phosphate:NAD+ oxidoreductase (phosphorylating) (EC 1.2.1.12, 1.2.1.13, 1.2.1.59), encoded by GSU1629 or MetaCyc_GH27_1647_MONOMER.
- glycerone phosphate <-> D-glyceraldehyde 3-phosphate in the intracellular. D-glyceraldehyde-3-phosphate aldose-ketose-isomerase (EC 5.3.1.1), encoded by GSU3627.
- H(+) + 3-phosphonato-D-glyceroyl phosphate(4-) + NADPH <-> NADP(+) + D-glyceraldehyde 3-phosphate + phosphate in the intracellular. D-glyceraldehyde-3-phosphate:NADP+ oxidoreductase (phosphorylating) (EC 1.2.1.13, 1.2.1.59), encoded by GSU1629.
- D-fructofuranose 1,6-bisphosphate(4-) <-> D-glyceraldehyde 3-phosphate + glycerone phosphate in the intracellular. D-fructose-1,6-bisphosphate D-glyceraldehyde-3-phosphate-lyase (glycerone-phosphate-forming) (EC 4.1.2.13), encoded by MetaCyc_GH27_1254_MONOMER.
- H(+) + NADPH + acetaldehyde <-> ethanol + NADP(+) in the intracellular. Ethanol:NADP+ oxidoreductase (EC 1.1.1.1, 1.1.1.184, 1.1.1.191, 1.1.1.2, 1.1.1.21, 1.1.1.215, 1.1.1.263, 1.1.1.265, 1.1.1.283, 1.1.1.71, 1.1.1.72, 1.1.1.79, 1.1.1.91), encoded by GSU0573.
- H(+) + NADH(2-) + acetaldehyde <-> ethanol + NAD(+) in the intracellular. ethanol:NAD+ oxidoreductase (EC 1.1.1.1, 1.1.1.6, 1.1.1.71, 1.1.1.78), encoded by GSU0573.
- 2 H(+) + 2 ferrocytochrome c + acetaldehyde <-> 2 ferricytochrome c + ethanol in the intracellular. ethanol:cytochrome c oxidoreductase (EC 1.1.2.8), encoded by GSU0573.
- 2 H(+) + 2 a reduced cytochrome cL + acetaldehyde <-> ethanol + 2 Cytochrome cL in the intracellular. ethanol:cytochrome c oxidoreductase (EC 1.1.2.7), encoded by GSU0573.
- H(+) + NADH(2-) + Enzyme N6-(lipoyl)lysine <-> dihydrolipoylprotein + NAD(+) in the intracellular. enzyme N6-(dihydrolipoyl)lysine:NAD+ oxidoreductase (EC 1.8.1.4), encoded by GSU2446 or GSU2588 or GSU1467 or GSU1468 or GSU1469 or GSU1470 or GSU1859 or GSU1860 or GSU1861 or GSU1862 or GSU2448 or GSU2449 or GSU3019 or GSU2435 or GSU2436 or GSU2443 or GSU2654 or GSU2655 or GSU2656.
- dihydrolipoylprotein + acetyl-CoA(4-) <-> CoA + [Dihydrolipoyllysine-residue acetyltransferase] S-acetyldihydrolipoyllysine in the intracellular. acetyl-CoA:enzyme N6-(dihydrolipoyl)lysine S-acetyltransferase (EC 2.3.1.12), encoded by GSU2435 or GSU2656 or GSU2436 or GSU2443 or GSU2446 or GSU2588 or GSU2654 or GSU2655.
- H(+) + [Dihydrolipoyllysine-residue acetyltransferase] S-acetyldihydrolipoyllysine + Thiamine diphosphate <-> 2-Hydroxyethyl-ThPP + Enzyme N6-(lipoyl)lysine in the intracellular. R03270 (EC 1.2.4.1), encoded by GSU2436 or GSU2443 or GSU2654 or GSU2655 or GSU2435 or GSU2446 or GSU2588 or GSU2656.
- H(+) + H(+) + pyruvate + Thiamine diphosphate <-> CO(2) + 2-Hydroxyethyl-ThPP in the intracellular. pyruvate:thiamin diphosphate acetaldehydetransferase (decarboxylating) (EC 1.2.4.1, 2.2.1.6, 4.1.1.1), encoded by GSU2436 or GSU2443 or GSU2654 or GSU2655 or GSU1910 or GSU1911 or GSU2435 or GSU2446 or GSU2588 or GSU2656 or MetaCyc_GH27_2688_MONOMER or MetaCyc_GH27_2689_MONOMER.
- H(+) + oxaloacetate + GTP <-> CO(2) + GDP(2-) + phosphoenolpyruvate in the intracellular. GTP:oxaloacetate carboxy-lyase (adding GTP;phosphoenolpyruvate-forming) (EC 4.1.1.32), encoded by GSU3385 or MetaCyc_GH27_3424_MONOMER.
- H(+) + CO(2) + phosphoenolpyruvate + IDP <-> ITP(3-) + oxaloacetate in the intracellular. ITP:oxaloacetate carboxy-lyase (adding ITP; phosphoenolpyruvate-forming) (EC 4.1.1.32, 4.1.1.49), encoded by GSU3385.
- CO(2) + ADP + phosphoenolpyruvate <-> ATP + oxaloacetate in the intracellular. ATP:oxaloacetate carboxy-lyase (transphosphorylating;phosphoenolpyruvate-forming) (EC 4.1.1.49), encoded by GSU3385.
- H(+) + CO(2) + reduced ferredoxin + acetyl-CoA(4-) <-> CoA + oxidized ferredoxin + pyruvate in the intracellular. pyruvate:ferredoxin 2-oxidoreductase (CoA-acetylating) (EC 1.2.7.-, 1.2.7.1), encoded by GSU2101 or GSU2435 or GSU2436 or GSU2443 or GSU2446 or GSU2588 or GSU2654 or GSU2655 or GSU2656 or GSU0097 or MetaCyc_GH27_103_MONOMER.
- pyruvate + ATP <-> H(+) + ADP + phosphoenolpyruvate in the intracellular. ATP:pyruvate 2-O-phosphotransferase (EC 2.7.1.40), encoded by GSU3331 or GSU1110 or GSU0803 or MetaCyc_GH27_3372_MONOMER.
- H(+) + NADH(2-) + pyruvate <-> (S)-lactate + NAD(+) in the intracellular. (S)-Lactate:NAD+ oxidoreductase (EC 1.1.1.27), no gene assigned.
- H2O + acetaldehyde + NAD(+) <-> 2 H(+) + NADH(2-) + acetate in the intracellular. Acetaldehyde:NAD+ oxidoreductase (EC 1.17.1.4, 1.2.1.18, 1.2.1.19, 1.2.1.21, 1.2.1.22, 1.2.1.24, 1.2.1.28, 1.2.1.3, 1.2.1.31, 1.2.1.32, 1.2.1.36, 1.2.1.39, 1.2.1.41, 1.2.1.46, 1.2.1.47, 1.2.1.48, 1.2.1.5, 1.2.1.69, 1.2.1.8, 1.5.1.12), encoded by MetaCyc_GH27_827_MONOMER or MetaCyc_GH27_1115_MONOMER.
- H2O + NADP(+) + acetaldehyde <-> 2 H(+) + acetate + NADPH in the intracellular. Acetaldehyde:NADP+ oxidoreductase (EC 1.2.1.3, 1.2.1.4, 1.2.1.5), no gene assigned.
- CoA + acetate + ATP <-> acetyl-CoA(4-) + ADP + phosphate in the intracellular. Acetate:CoA ligase (ADP-forming) (EC 6.2.1.13), no gene assigned.

Subsystem: Glycolysis / Gluconeogenesis